One subsystem of Rhodosporidium toruloides-GEM_v1.3.0 (SysBioChalmers/MESBcourse), a genome-scale metabolic model of Rhodotorula toruloides NP11: 276 reactions and 190 genes (part 2 of 2).

138. aldehyde dehydrogenase (acetylaldehyde, NADP), EC 1.2.1.5
   acetaldehyde + H2O + NADP(+) -> acetate + 2 H+ + NADPH  (mitochondrion)
   Genes: RHTO_02062 or RHTO_04310 or RHTO_04425 or RHTO_05838
   Rhea 25298; KEGG R00711; MetaNetX MNXR95750
   Note: Included by getModelFromHomology

139. acetyl-CoA synthetase, EC 6.2.1.1
   acetate + ATP + CoA -> acetyl-CoA + AMP + diphosphate  (mitochondrion)
   Genes: RHTO_08027
   Rhea 23176; KEGG R00235; MetaNetX MNXR95413
   Note: Included by getModelFromHomology

140. acetyl-CoA C-acetyltransferase, EC 2.3.1.9
   2 acetyl-CoA -> acetoacetyl-CoA + CoA  (mitochondrion)
   Genes: RHTO_02048
   Rhea 21036; KEGG R00238; MetaNetX MNXR95194
   Note: Included by getModelFromHomology

141. hydroxymethylglutaryl CoA synthase, EC 2.3.3.10
   acetoacetyl-CoA + acetyl-CoA + H2O -> 3-hydroxy-3-methylglutaryl-CoA + CoA + H+  (mitochondrion)
   Genes: RHTO_02305
   Rhea 10188; KEGG R01978; MetaNetX MNXR100660;MNXR107257
   Note: Included by getModelFromHomology

142. citrate synthase, EC 2.3.3.1
   acetyl-CoA + H2O + oxaloacetate -> citrate + CoA + H+  (mitochondrion)
   Genes: RHTO_06406
   Rhea 16845; KEGG R00351; MetaNetX MNXR96920
   Note: Manual curation

143. citrate to cis-aconitate(3-), EC 4.2.1.3
   citrate <-> cis-aconitate + H2O  (mitochondrion)
   Genes: RHTO_00539 or RHTO_08030
   Rhea 10228; KEGG R01325; MetaNetX MNXR95386
   Note: Included by getModelFromHomology

144. cis-aconitate(3-) to isocitrate, EC 4.2.1.3
   cis-aconitate + H2O <-> isocitrate  (mitochondrion)
   Genes: RHTO_00539 or RHTO_08030
   Rhea 22144; KEGG R01900; MetaNetX MNXR95387;MNXR115664
   Note: Included by getModelFromHomology

145. isocitrate dehydrogenase (NAD+), EC 1.1.1.41
   isocitrate + NAD -> 2-oxoglutarate + CO2 + NADH  (mitochondrion)
   Genes: RHTO_01289 or RHTO_01290
   Rhea 23632; KEGG R00709; MetaNetX MNXR100782;MNXR115984
   Note: Manual curation

146. oxoglutarate dehydrogenase (lipoamide), EC 1.2.4.2, 1.8.1.4, 2.3.1.61
   2-oxoglutarate + H+ + lipoamide -> CO2 + S(8)-succinyldihydrolipoamide  (mitochondrion)
   Genes: RHTO_02312 and RHTO_07893 and RHTO_07860
   MetaNetX MNXR95657
   Note: Included by getModelFromHomology

147. oxoglutarate dehydrogenase (dihydrolipoamide S-succinyltransferase), EC 1.2.4.2, 1.8.1.4, 2.3.1.61
   CoA + S(8)-succinyldihydrolipoamide -> dihydrolipoamide + succinyl-CoA  (mitochondrion)
   Genes: RHTO_02312 and RHTO_07893 and RHTO_07860
   MetaNetX MNXR95656
   Note: Included by getModelFromHomology

148. glycine-cleavage complex (lipoamide), EC 1.2.4.2, 1.4.4.2, 1.8.1.4, 2.1.2.10, 2.3.1.61
   dihydrolipoamide + NAD -> H+ + lipoamide + NADH  (mitochondrion)
   Genes: (RHTO_02312 and RHTO_07893 and RHTO_04225) or (RHTO_02312 and RHTO_07893 and RHTO_07860) or (RHTO_02808 and RHTO_01709 and RHTO_07893 and RHTO_06925) or RHTO_07860
   Rhea 33059; KEGG R01698; MetaNetX MNXR100066
   Note: Included by getModelFromHomology

149. glycine-cleavage complex (lipoamide), EC 1.4.4.2, 1.8.1.4, 2.1.2.10
   H+ + L-glycine + lipoamide -> CO2 + S(8)-aminomethyldihydrolipoamide  (mitochondrion)
   Genes: RHTO_02808 and RHTO_01709 and RHTO_07893 and RHTO_06925
   MetaNetX MNXR100065
   Note: Included by getModelFromHomology

150. glycine-cleavage system (lipoamide), EC 1.4.4.2, 1.8.1.4, 2.1.2.10
   S(8)-aminomethyldihydrolipoamide + THF -> 5,10-methylenetetrahydrofolate + ammonium + dihydrolipoamide  (mitochondrion)
   Genes: RHTO_02808 and RHTO_01709 and RHTO_07893 and RHTO_06925
   MetaNetX MNXR100064
   Note: Included by getModelFromHomology

151. glycine hydroxymethyltransferase, EC 2.1.2.1
   L-serine + THF <-> 5,10-methylenetetrahydrofolate + H2O + L-glycine  (mitochondrion)
   Genes: RHTO_04131
   Rhea 15481; MetaNetX MNXR100142;MNXR124474
   Note: Included by getModelFromHomology

152. glycine cleavage system, EC 1.4.4.2, 1.8.1.4, 2.1.2.10
   L-glycine + NAD + THF -> 5,10-methylenetetrahydrofolate + ammonium + CO2 + NADH  (mitochondrion)
   Genes: RHTO_02808 and RHTO_01709 and RHTO_07893 and RHTO_06925
   Rhea 27758; MetaNetX MNXR100330
   Note: Included by getModelFromHomology

153. glycine-cleavage complex (lipoylprotein), EC 1.4.4.2, 1.8.1.4, 2.1.2.10
   H+ + L-glycine + lipoylprotein -> CO2 + S(8)-aminomethyldihydrolipoylprotein  (mitochondrion)
   Genes: RHTO_02808 and RHTO_01709 and RHTO_07893 and RHTO_06925
   KEGG R03425; MetaNetX MNXR100067;MNXR136497
   Note: Included by getModelFromHomology

154. glycine-cleavage complex (lipoylprotein), EC 1.4.4.2, 1.8.1.4, 2.1.2.10
   S(8)-aminomethyldihydrolipoylprotein + THF -> 5,10-methylenetetrahydrofolate + ammonium + dihydrolipoylprotein  (mitochondrion)
   Genes: RHTO_02808 and RHTO_01709 and RHTO_07893 and RHTO_06925
   KEGG R04125; MetaNetX MNXR100068;MNXR139249;MNXR142211
   Note: Included by getModelFromHomology

155. glycine-cleavage complex (lipoylprotein), EC 1.4.4.2, 1.8.1.4, 2.1.2.10
   dihydrolipoylprotein + NAD -> H+ + lipoylprotein + NADH  (mitochondrion)
   Genes: RHTO_02808 and RHTO_01709 and RHTO_07893 and RHTO_06925
   KEGG R03815; MetaNetX MNXR100069
   Note: Included by getModelFromHomology

156. succinate-CoA ligase (ADP-forming), EC 6.2.1.5
   ADP + phosphate + succinyl-CoA -> ATP + CoA + succinate  (mitochondrion)
   Genes: RHTO_05264 and RHTO_01205
   Rhea 17661; KEGG R00405; MetaNetX MNXR104635
   Note: Included by getModelFromHomology

157. succinate dehydrogenase (ubiquinone-6), EC 1.3.5.1
   succinate + ubiquinone-6 <-> fumarate + ubiquinol-6  (mitochondrion)
   Genes: RHTO_00723 and RHTO_05714 and RHTO_00534 and RHTO_06068
   MetaNetX MNXR104627
   Note: Included by getModelFromHomology

158. fumarase, EC 4.2.1.2
   fumarate + H2O <-> (S)-malate  (mitochondrion)
   Genes: RHTO_05746
   Rhea 12460; KEGG R01082; MetaNetX MNXR99705
   Note: Included by getModelFromHomology

159. malate dehydrogenase, EC 1.1.1.37
   (S)-malate + NAD <-> H+ + NADH + oxaloacetate  (mitochondrion)
   Genes: RHTO_04363
   Rhea 21432; KEGG R00342; MetaNetX MNXR101439
   Note: Included by getModelFromHomology

160. 2-methylcitrate synthase, EC 2.3.3.1
   H2O + oxaloacetate + propionyl-CoA -> 2-methylcitrate + CoA + H+  (mitochondrion)
   Genes: RHTO_06409
   KEGG R00931; MetaNetX MNXR138584
   Note: Included by getModelFromHomology

161. valine transaminase, mitochondiral, EC 2.6.1.42
   2-oxoglutarate + L-valine <-> 3-methyl-2-oxobutanoate + L-glutamate  (mitochondrion)
   Genes: RHTO_08045
   Rhea 24813; KEGG R01214; MetaNetX MNXR96230
   Note: Included by getModelFromHomology

162. ornithine transacetylase, EC 2.3.1.1, 2.3.1.35
   L-glutamate + N(2)-acetyl-L-ornithine -> N-acetyl-L-glutamate + ornithine  (mitochondrion)
   Genes: RHTO_05134
   Rhea 15349; KEGG R02282; MetaNetX MNXR102221
   Note: Included by getModelFromHomology

163. homocitrate synthase, EC 2.3.3.14
   2-oxoglutarate + acetyl-CoA + H2O -> CoA + H+ + homocitrate  (mitochondrion)
   Genes: RHTO_06979
   Rhea 12929; KEGG R00271; MetaNetX MNXR106445;MNXR141692
   Note: Included by getModelFromHomology

164. 2-methylcitrate dehydratase, EC 4.2.1.36
   homocitrate <-> but-1-ene-1,2,4-tricarboxylic acid + H2O  (mitochondrion)
   Genes: RHTO_05318
   Rhea 26101;26105; KEGG R03444; MetaNetX MNXR108174;MNXR141287
   Note: Included by getModelFromHomology

165. homoacontinate hydratase, EC 4.2.1.36
   but-1-ene-1,2,4-tricarboxylic acid + H2O <-> homoisocitrate  (mitochondrion)
   Genes: RHTO_00539 or RHTO_05318 or RHTO_08030
   Rhea 15485; KEGG R04371; MetaNetX MNXR100552;MNXR138505
   Note: Included by getModelFromHomology

166. homoisocitrate dehydrogenase, EC 1.1.1.87
   homoisocitrate + NAD -> 2-oxoadipic acid + CO2 + H+ + NADH  (mitochondrion)
   Genes: RHTO_06717
   Rhea 11900; KEGG R01934; MetaNetX MNXR107239;MNXR139078
   Note: Manual curation

167. isocitrate dehydrogenase, EC 1.1.1.42
   isocitrate + NADP(+) -> 2-oxoglutarate + CO2 + NADPH  (mitochondrion)
   Genes: RHTO_04315
   Rhea 19629; KEGG R00267; MetaNetX MNXR100781;MNXR115983
   Note: Included by getModelFromHomology

168. aldehyde dehydrogenase (indole-3-acetaldehyde, NADP), EC 1.2.1.5
   H2O + indol-3-ylacetaldehyde + NADP(+) -> 2 H+ + indole-3-acetate + NADPH  (mitochondrion)
   Genes: RHTO_02062 or RHTO_04310 or RHTO_04425 or RHTO_05838
   MetaNetX MNXR95746
   Note: Included by getModelFromHomology

169. 3',5'-bisphosphate nucleotidase, EC 3.1.3.7
   adenosine 3',5'-bismonophosphate + H2O -> AMP + phosphate  (cytoplasm)
   Genes: RHTO_03653
   Rhea 10040; KEGG R00188; MetaNetX MNXR96321
   Note: Included by getModelFromHomology

170. acetolactate synthase, EC 2.2.1.6
   H+ + 2 pyruvate -> 2-acetyllactic acid + CO2  (mitochondrion)
   Genes: (RHTO_03988 and RHTO_03298) or RHTO_03298
   Rhea 20501; KEGG R00006; MetaNetX MNXR106335
   Note: Included by getModelFromHomology

171. acetohydroxy acid isomeroreductase, EC 1.1.1.86
   2-acetyllactic acid + H+ + NADPH -> (R)-2,3-dihydroxy-3-methylbutanoate + NADP(+)  (mitochondrion)
   Genes: RHTO_04566
   KEGG R03051; MetaNetX MNXR107913
   Note: Included by getModelFromHomology

172. dihydroxy-acid dehydratase (2,3-dihydroxy-3-methylbutanoate), EC 4.2.1.9
   (R)-2,3-dihydroxy-3-methylbutanoate -> 3-methyl-2-oxobutanoate + H2O  (mitochondrion)
   Genes: RHTO_06694 or RHTO_08062
   Rhea 24809;20936; KEGG R04441;R01209; MetaNetX MNXR97358;MNXR106867
   Note: Included by getModelFromHomology

173. acetyl-CoA C-acyltransferase (palmitoyl-CoA), EC 2.3.1.16
   3-oxooctadecanoyl-CoA + CoA -> acetyl-CoA + palmitoyl-CoA  (peroxisome)
   Genes: RHTO_00300 or RHTO_02848 or RHTO_07118
   Rhea 35279; MetaNetX MNXR95204
   Note: Included by getModelFromHomology

174. citrate synthase, peroxisomal, EC 2.3.3.16
   acetyl-CoA + H2O + oxaloacetate -> citrate + CoA + H+  (peroxisome)
   Genes: RHTO_07345
   Rhea 16845; KEGG R00351; MetaNetX MNXR96920
   Note: Manual curation

175. acetyl-CoA C-acyltransferase (tetracosanoyl-CoA), EC 2.3.1.16
   3-oxohexacosanoyl-CoA + CoA -> acetyl-CoA + tetracosanoyl-CoA  (peroxisome)
   Genes: RHTO_00300 or RHTO_02848 or RHTO_07118
   MetaNetX MNXR124343
   Note: Included by getModelFromHomology

176. acetyl-CoA C-acyltransferase (myristoyl-CoA), EC 2.3.1.16
   3-oxopalmitoyl-CoA + CoA -> acetyl-CoA + myristoyl-CoA  (peroxisome)
   Genes: RHTO_00300 or RHTO_02848 or RHTO_07118
   Rhea 18161; KEGG R03991; MetaNetX MNXR95203
   Note: Included by getModelFromHomology

177. acetyl-CoA C-acyltransferase (lauroyl-CoA), EC 2.3.1.16
   3-oxotetradecanoyl-CoA + CoA -> acetyl-CoA + lauroyl-CoA  (peroxisome)
   Genes: RHTO_00300 or RHTO_02848 or RHTO_07118
   Rhea 31091; KEGG R03858; MetaNetX MNXR95201
   Note: Included by getModelFromHomology

178. acetyl-CoA C-acyltransferase (octanoyl-CoA), EC 2.3.1.16
   3-oxodecanoyl-CoA + CoA -> acetyl-CoA + octanoyl-CoA  (peroxisome)
   Genes: RHTO_00300 or RHTO_02848 or RHTO_07118
   Rhea 31087; KEGG R03778; MetaNetX MNXR95198
   Note: Included by getModelFromHomology

179. acetyl-CoA C-acyltransferase (decanoyl-CoA), EC 2.3.1.16
   3-oxolauroyl-CoA + CoA -> acetyl-CoA + decanoyl-CoA  (peroxisome)
   Genes: RHTO_00300 or RHTO_02848 or RHTO_07118
   Rhea 31183; KEGG R04742; MetaNetX MNXR95200
   Note: Included by getModelFromHomology

180. acetyl-CoA synthetase nuclear, EC 6.2.1.1
   acetate + ATP + CoA -> acetyl-CoA + AMP + diphosphate  (nucleus)
   Genes: RHTO_08027
   Rhea 23176; KEGG R00235; MetaNetX MNXR95413
   Note: Included by getModelFromHomology

181. homocitrate synthase, EC 2.3.3.14
   2-oxoglutarate + acetyl-CoA + H2O -> CoA + H+ + homocitrate  (nucleus)
   Genes: RHTO_06979
   Rhea 12929; KEGG R00271; MetaNetX MNXR106445;MNXR141692
   Note: Included by getModelFromHomology

182. adenosine monophosphate deaminase, EC 3.5.4.6
   AMP + H+ + H2O -> ammonium + IMP  (cytoplasm)
   Genes: RHTO_00810
   Rhea 14777; KEGG R00181; MetaNetX MNXR95824
   Note: Included by getModelFromHomology

183. adenylate kinase, EC 2.7.4.3
   AMP + ATP -> 2 ADP  (cytoplasm)
   Genes: RHTO_03117 or RHTO_04701
   Rhea 12973; KEGG R00127; MetaNetX MNXR95450
   Note: Included by getModelFromHomology

184. adenylate kinase, EC 2.7.4.10
   AMP + ATP -> 2 ADP  (mitochondrion)
   Genes: RHTO_02749
   Rhea 12973; KEGG R00127; MetaNetX MNXR95450
   Note: Included by getModelFromHomology

185. adenylate kinase (GTP), EC 2.7.4.10
   AMP + GTP <-> ADP + GDP  (mitochondrion)
   Genes: RHTO_02749
   Rhea 29863; MetaNetX MNXR95452
   Note: Included by getModelFromHomology

186. adenylosuccinate lyase, EC 4.3.2.2
   adenylo-succinate <-> AMP + fumarate  (cytoplasm)
   Genes: RHTO_00111
   Rhea 16853; KEGG R01083; MetaNetX MNXR95493;MNXR140008
   Note: Included by getModelFromHomology

187. argininosuccinate lyase, EC 4.3.2.1
   (N(omega)-L-arginino)succinic acid <-> fumarate + L-arginine  (cytoplasm)
   Genes: RHTO_00558
   Rhea 24020; KEGG R01086; MetaNetX MNXR95948;MNXR138059
   Note: Included by getModelFromHomology

188. fumarase, cytoplasmic, EC 4.2.1.2
   fumarate + H2O <-> (S)-malate  (cytoplasm)
   Genes: RHTO_05746
   Rhea 12460; KEGG R01082; MetaNetX MNXR99705
   Note: Included by getModelFromHomology

189. arginase, EC 3.5.3.1
   H2O + L-arginine -> ornithine + urea  (cytoplasm)
   Genes: RHTO_05160
   Rhea 20569; KEGG R00551; MetaNetX MNXR95945
   Note: Included by getModelFromHomology

190. ornithine carbamoyltransferase, EC 2.1.3.3
   carbamoyl phosphate + ornithine -> H+ + L-citrulline + phosphate  (cytoplasm)
   Genes: RHTO_06326
   Rhea 19513; KEGG R01398; MetaNetX MNXR102137;MNXR141874
   Note: Included by getModelFromHomology

191. argininosuccinate synthase, EC 6.3.4.5
   ATP + L-aspartate + L-citrulline <-> (N(omega)-L-arginino)succinic acid + AMP + diphosphate + H+  (cytoplasm)
   Genes: RHTO_05147
   Rhea 10932; KEGG R01954; MetaNetX MNXR95949;MNXR138060;MNXR141914
   Note: Included by getModelFromHomology

192. ornithine decarboxylase, EC 4.1.1.17
   H+ + ornithine -> CO2 + putrescine  (cytoplasm)
   Genes: RHTO_05034
   Rhea 22964; KEGG R00670; MetaNetX MNXR102209
   Note: Included by getModelFromHomology

193. mitochondrial alcohol dehydrogenase, EC 1.1.1.1
   acetaldehyde + H+ + NADH -> ethanol + NAD  (mitochondrion)
   Genes: RHTO_03062 or RHTO_03098 or RHTO_04708
   Rhea 25290; KEGG R00754; MetaNetX MNXR95725
   Note: Included by getModelFromHomology

194. aldehyde dehydrogenase (2-methylbutanol, NAD), EC 1.1.1.1
   2-methylbutanal + H+ + NADH -> 2-methylbutanol + NAD  (mitochondrion)
   Genes: RHTO_03062 or RHTO_03098 or RHTO_04708
   MetaNetX MNXR95716
   Note: Included by getModelFromHomology

195. aldehyde dehydrogenase (2-phenylethanol, NAD), EC 1.1.1.-, 1.1.1.1, 1.1.1.284
   H+ + NADH + phenylacetaldehyde -> 2-phenylethanol + NAD  (cytoplasm)
   Genes: RHTO_03062 or RHTO_03098 or RHTO_03559
   KEGG R02611; MetaNetX MNXR95722
   Note: Included by getModelFromHomology

196. aldehyde dehydrogenase (2-phenylethanol, NAD), EC 1.1.1.1
   H+ + NADH + phenylacetaldehyde -> 2-phenylethanol + NAD  (mitochondrion)
   Genes: RHTO_03062 or RHTO_03098 or RHTO_04708
   KEGG R02611; MetaNetX MNXR95722
   Note: Included by getModelFromHomology

197. aldehyde dehydrogenase (2-phenylethanol, NADP), EC 1.1.1.2
   H+ + NADPH + phenylacetaldehyde -> 2-phenylethanol + NADP(+)  (cytoplasm)
   Genes: RHTO_01922 or RHTO_01930 or RHTO_07249 or RHTO_07889
   MetaNetX MNXR95723
   Note: Included by getModelFromHomology

198. aldehyde dehydrogenase (acetylaldehyde, NAD), EC 1.2.1.5
   acetaldehyde + H2O + NAD -> acetate + 2 H+ + NADH  (mitochondrion)
   Genes: RHTO_02062 or RHTO_04310 or RHTO_04425 or RHTO_05838
   Rhea 25294; KEGG R00710; MetaNetX MNXR95749
   Note: Included by getModelFromHomology

199. aldehyde dehydrogenase (indole-3-acetaldehyde, NAD), EC 1.2.1.5
   H2O + indol-3-ylacetaldehyde + NAD -> 2 H+ + indole-3-acetate + NADH  (mitochondrion)
   Genes: RHTO_02062 or RHTO_04310 or RHTO_04425 or RHTO_05838
   Rhea 30867; KEGG R02678; MetaNetX MNXR95744
   Note: Included by getModelFromHomology

200. aldehyde dehydrogenase (isoamyl alcohol, NAD), EC 1.1.1.1
   3-methylbutanal + H+ + NADH -> isoamylol + NAD  (mitochondrion)
   Genes: RHTO_03062 or RHTO_03098 or RHTO_04708
   Rhea 18529; KEGG R05685; MetaNetX MNXR138038
   Note: Included by getModelFromHomology

201. aldehyde dehydrogenase (isobutyl alcohol, NAD), EC 1.1.1.1
   H+ + isobutyraldehyde + NADH -> isobutanol + NAD  (mitochondrion)
   Genes: RHTO_03062 or RHTO_03098 or RHTO_04708
   MetaNetX MNXR95718
   Note: Included by getModelFromHomology

202. aldehyde dehydrogenase (tryptophol, NAD), EC 1.1.1.1
   H+ + indol-3-ylacetaldehyde + NADH -> NAD + tryptophol  (mitochondrion)
   Genes: RHTO_03062 or RHTO_03098 or RHTO_04708
   Rhea 14873; KEGG R02679; MetaNetX MNXR95724
   Note: Included by getModelFromHomology

203. Aminobutyraldehyde dehydrogenase, EC 1.2.1.5
   4-aminobutanal + H2O + NAD -> gamma-aminobutyrate + 2 H+ + NADH  (mitochondrion)
   Genes: RHTO_02062 or RHTO_04310 or RHTO_04425 or RHTO_05838
   Rhea 19105; KEGG R02549; MetaNetX MNXR95191
   Note: Included by getModelFromHomology

204. aspartate kinase, EC 2.7.2.4
   ATP + L-aspartate -> 4-phospho-L-aspartate + ADP  (cytoplasm)
   Genes: RHTO_08097
   Rhea 23776; KEGG R00480; MetaNetX MNXR96085
   Note: Included by getModelFromHomology

205. aspartate-semialdehyde dehydrogenase, EC 1.2.1.11
   4-phospho-L-aspartate + H+ + NADPH -> L-aspartate 4-semialdehyde + NADP(+) + phosphate  (cytoplasm)
   Genes: RHTO_06811
   Rhea 24284; KEGG R02291; MetaNetX MNXR96039
   Note: Included by getModelFromHomology

206. homoserine dehydrogenase (NADH), EC 1.1.1.3
   H+ + L-aspartate 4-semialdehyde + NADH -> L-homoserine + NAD  (cytoplasm)
   Genes: RHTO_05802
   Rhea 15757; KEGG R01773; MetaNetX MNXR100735
   Note: Included by getModelFromHomology

207. homoserine dehydrogenase (NADP), EC 1.1.1.3
   H+ + L-aspartate 4-semialdehyde + NADPH -> L-homoserine + NADP(+)  (cytoplasm)
   Genes: RHTO_05802
   Rhea 15761; KEGG R01775; MetaNetX MNXR100734
   Note: Included by getModelFromHomology

208. C-s24 sterol reductase, EC 1.3.1.71
   ergosta-5,7,22,24(28)-tetraen-3beta-ol + H+ + NADPH -> ergosterol + NADP(+)  (endoplasmic reticulum)
   Genes: RHTO_07628
   Rhea 18501; KEGG R05641; MetaNetX MNXR96407
   Note: Included by getModelFromHomology

209. catalase, EC 1.11.1.6
   2 hydrogen peroxide -> 2 H2O + oxygen  (cytoplasm)
   Genes: RHTO_01370
   Rhea 20309; KEGG R00009; MetaNetX MNXR96455
   Note: Included by getModelFromHomology

210. catalase, EC 1.11.1.6
   2 hydrogen peroxide -> 2 H2O + oxygen  (peroxisome)
   Genes: RHTO_01370 or RHTO_02929
   Rhea 20309; KEGG R00009; MetaNetX MNXR96455
   Note: Included by getModelFromHomology

211. citrate to cis-aconitate(3-), cytoplasmic, EC 4.2.1.3
   citrate <-> cis-aconitate + H2O  (cytoplasm)
   Genes: RHTO_00539 or RHTO_08030
   Rhea 10228; KEGG R01325; MetaNetX MNXR95386
   Note: Included by getModelFromHomology

212. cis-aconitate(3-) to isocitrate, EC 4.2.1.3
   cis-aconitate + H2O <-> isocitrate  (cytoplasm)
   Genes: RHTO_00539 or RHTO_08030
   Rhea 22144; KEGG R01900; MetaNetX MNXR95387;MNXR115664
   Note: Included by getModelFromHomology

213. cysteine synthase, EC 2.5.1.47, 2.5.1.49
   hydrogen sulfide + O-acetyl-L-serine -> acetate + H+ + L-cysteine  (cytoplasm)
   Genes: RHTO_02616
   Rhea 14829; KEGG R00897; MetaNetX MNXR97007
   Note: Included by getModelFromHomology

214. formaldehyde dehydrogenase, EC 1.1.1.-, 1.1.1.1, 1.1.1.284
   formaldehyde + glutathione + NAD -> H+ + NADH + S-formylglutathione  (cytoplasm)
   Genes: RHTO_03559
   MetaNetX MNXR99236
   Note: Included by getModelFromHomology

215. hexokinase (D-fructose:ATP), EC 2.7.1.1
   ATP + D-fructose -> ADP + D-fructose 6-phosphate + H+  (cytoplasm)
   Genes: RHTO_06072 or RHTO_06870
   Rhea 16125; KEGG R00867; MetaNetX MNXR106668;MNXR138998
   Note: Included by getModelFromHomology

216. hexokinase (D-glucose:ATP), EC 2.7.1.1, 2.7.1.2
   ATP + D-glucose -> ADP + D-glucose 6-phosphate + H+  (cytoplasm)
   Genes: RHTO_06072 or RHTO_06870
   Rhea 17825; KEGG R00299; MetaNetX MNXR100612
   Note: Included by getModelFromHomology

217. myo-inositol-1-phosphate synthase, EC 5.5.1.4
   D-glucose 6-phosphate -> 1D-myo-inositol 1-phosphate  (cytoplasm)
   Genes: RHTO_06468
   MetaNetX MNXR101571
   Note: Included by getModelFromHomology

218. phosphoglucomutase, EC 5.4.2.2
   D-glucose 6-phosphate <-> D-glucose 1-phosphate  (cytoplasm)
   Genes: RHTO_07820
   KEGG R08639; MetaNetX MNXR102548;MNXR140129
   Note: Included by getModelFromHomology

219. UTP-glucose-1-phosphate uridylyltransferase, EC 2.7.7.9
   D-glucose 1-phosphate + H+ + UTP <-> diphosphate + UDP-D-glucose  (cytoplasm)
   Genes: RHTO_06551
   Rhea 19889; KEGG R00289; MetaNetX MNXR100022;MNXR140068;MNXR141237
   Note: Included by getModelFromHomology

220. UDPglucose 4-epimerase, EC 5.1.3.2, 5.1.3.3
   UDP-D-glucose <-> UDP-D-galactose  (cytoplasm)
   Genes: RHTO_00391
   Rhea 22168; KEGG R00291; MetaNetX MNXR105057;MNXR138907;MNXR141788
   Note: Included by getModelFromHomology

221. hexokinase (D-mannose:ATP), EC 2.7.1.1
   ATP + D-mannose -> ADP + D-mannose 6-phosphate + H+  (cytoplasm)
   Genes: RHTO_06072 or RHTO_06870
   Rhea 11028; KEGG R01326; MetaNetX MNXR95795;MNXR138046
   Note: Included by getModelFromHomology

222. phosphomannomutase, EC 5.4.2.8
   D-mannose 1-phosphate <-> D-mannose 6-phosphate  (cytoplasm)
   Genes: RHTO_04193
   KEGG R01818; MetaNetX MNXR138640
   Note: Included by getModelFromHomology

223. isocitrate dehydrogenase (NADP+), peroxisomal, EC 1.1.1.42
   isocitrate + NADP(+) -> 2-oxoglutarate + CO2 + NADPH  (peroxisome)
   Genes: RHTO_04315
   Rhea 19629; KEGG R00267; MetaNetX MNXR100781;MNXR115983
   Note: Included by getModelFromHomology

224. aspartate transaminase, EC 2.6.1.1
   2-oxoglutarate + L-aspartate <-> L-glutamate + oxaloacetate  (peroxisome)
   Genes: RHTO_00425
   Rhea 21824; KEGG R00355; MetaNetX MNXR96079
   Note: Included by getModelFromHomology

225. tyrosine transaminase, EC 2.6.1.1
   3-(4-hydroxyphenyl)pyruvate + L-glutamate -> 2-oxoglutarate + L-tyrosine  (peroxisome)
   Genes: RHTO_00425
   Rhea 15093; KEGG R00734; MetaNetX MNXR105000
   Note: Included by getModelFromHomology

226. L-erythro-4-hydroxyglutamate:2-oxoglutarate aminotransferase, EC 2.6.1.1
   2-oxoglutarate + erythro-4-hydroxy-L-glutamic acid -> 4-hydroxy-2-oxoglutarate + L-glutamate  (peroxisome)
   Genes: RHTO_00425
   MetaNetX MNXR97908
   Note: Included by getModelFromHomology

227. malate dehydrogenase, peroxisomal, EC 1.1.1.37
   (S)-malate + NAD <-> H+ + NADH + oxaloacetate  (peroxisome)
   Genes: RHTO_03745
   Rhea 21432; KEGG R00342; MetaNetX MNXR101439
   Note: Included by getModelFromHomology

228. itaconate-CoA ligase (ADP-forming), EC 6.2.1.5
   ATP + CoA + itaconate <-> ADP + itaconyl-CoA + phosphate  (mitochondrion)
   Genes: RHTO_05264 and RHTO_01205
   KEGG R02404; MetaNetX MNXR100884
   Note: Included by getModelFromHomology

229. L-allo-threonine aldolase, EC 4.1.2.48
   L-allothreonine -> acetaldehyde + L-glycine  (cytoplasm)
   Genes: RHTO_04175 or RHTO_05159
   Rhea 26209; KEGG R06171; MetaNetX MNXR104834
   Note: Included by getModelFromHomology

230. L-hydroxyproline reductase (NADP), EC 1.5.1.2
   1-pyrroline-3-hydroxy-5-carboxylic acid + 2 H+ + NADPH -> L-proline + NADP(+)  (cytoplasm)
   Genes: RHTO_04419
   Note: Included by getModelFromHomology

231. L-threonine deaminase, EC 4.3.1.17, 4.3.1.19
   L-threonine -> 2-oxobutanoate + ammonium  (cytoplasm)
   Genes: RHTO_04169
   Rhea 22108; KEGG R00996; MetaNetX MNXR104714
   Note: Included by getModelFromHomology

232. L-threonine deaminase, EC 4.3.1.19
   L-threonine -> 2-oxobutanoate + ammonium  (mitochondrion)
   Genes: RHTO_06004
   Rhea 22108; KEGG R00996; MetaNetX MNXR104714
   Note: Included by getModelFromHomology

233. 2-aceto-2-hydroxybutanoate synthase, EC 2.2.1.6
   2-oxobutanoate + H+ + pyruvate -> (S)-2-acetyl-2-hydroxybutanoate + CO2  (mitochondrion)
   Genes: (RHTO_03988 and RHTO_03298) or RHTO_03298
   Rhea 27654; KEGG R08648; MetaNetX MNXR95260
   Note: Included by getModelFromHomology

234. ketol-acid reductoisomerase (2-aceto-2-hydroxybutanoate), EC 1.1.1.86
   (S)-2-acetyl-2-hydroxybutanoate + H+ + NADPH -> (2R,3R)-2,3-dihydroxy-3-methylpentanoate + NADP(+)  (mitochondrion)
   Genes: RHTO_04566
   Rhea 13493; MetaNetX MNXR100902
   Note: Included by getModelFromHomology

235. dihydroxy-acid dehydratase (2,3-dihydroxy-3-methylpentanoate), EC 4.2.1.9
   (2R,3R)-2,3-dihydroxy-3-methylpentanoate -> (S)-3-methyl-2-oxopentanoate + H2O  (mitochondrion)
   Genes: RHTO_06694 or RHTO_08062
   Rhea 27694; KEGG R05070; MetaNetX MNXR97359;MNXR134508
   Note: Included by getModelFromHomology

236. lanosterol synthase, EC 5.4.99.7
   (S)-2,3-epoxysqualene -> lanosterol  (cytoplasm)
   Genes: RHTO_04192
   Rhea 14621; KEGG R03199; MetaNetX MNXR101117;MNXR124219
   Note: Included by getModelFromHomology

237. cytochrome P450 lanosterol 14-alpha-demethylase (NADP), EC 1.14.13.70, 1.6.2.4
   2 H+ + lanosterol + 3 NADPH + 3 oxygen -> 4,4-dimethyl-5alpha-cholesta-8,14,24-trien-3beta-ol + formate + 4 H2O + 3 NADP(+)  (cytoplasm)
   Genes: RHTO_03865 and RHTO_06309
   Rhea 25286; KEGG R05640; MetaNetX MNXR109729;MNXR124240
   Note: Included by getModelFromHomology

238. C-14 sterol reductase, EC 1.3.1.70
   4,4-dimethyl-5alpha-cholesta-8,14,24-trien-3beta-ol + H+ + NADPH -> 14-demethyllanosterol + NADP(+)  (cytoplasm)
   Genes: RHTO_02033
   Rhea 18561; KEGG R05639; MetaNetX MNXR109728;MNXR124241;MNXR139386
   Note: Included by getModelFromHomology

239. C-4 sterol methyl oxidase (4,4-dimethylzymosterol), EC 1.14.13.72
   14-demethyllanosterol + 3 H+ + 3 NADPH + 3 oxygen -> 4beta-methylzymosterol-4alpha-carboxylic acid + 4 H2O + 3 NADP(+)  (cytoplasm)
   Genes: RHTO_02642
   Rhea 33443; KEGG R07509; MetaNetX MNXR126638;MNXR139542
   Note: Included by getModelFromHomology

240. C-3 sterol dehydrogenase (4-methylzymosterol), EC 1.1.1.170
   4beta-methylzymosterol-4alpha-carboxylic acid + NAD -> 3-dehydro-4-methylzymosterol + CO2 + H+ + NADH  (cytoplasm)
   Genes: RHTO_05176
   Rhea 47160; MetaNetX MNXR128630
   Note: Included by getModelFromHomology

241. C-3 sterol keto reductase (4-methylzymosterol), EC 1.1.1.270
   3-dehydro-4-methylzymosterol + H+ + NADPH -> 4alpha-methylzymosterol + NADP(+)  (cytoplasm)
   Genes: RHTO_07171
   Rhea 36379; KEGG R07495; MetaNetX MNXR111123;MNXR123714;MNXR140978;MNXR142576
   Note: Identified by MENECO to produce biomass components

242. C-4 methyl sterol oxidase, EC 1.14.13.72
   4alpha-methylzymosterol + H+ + NADPH + oxygen -> H2O + NADP(+) + zymosterol intermediate 1a  (cytoplasm)
   Genes: RHTO_02642
   Rhea 46472; MetaNetX MNXR128521
   Note: Included by getModelFromHomology

243. C-4 methyl sterol oxidase, EC 1.14.13.72
   H+ + NADPH + oxygen + zymosterol intermediate 1a -> 2 H2O + NADP(+) + zymosterol intermediate 1b  (cytoplasm)
   Genes: RHTO_02642
   Rhea 46476; MetaNetX MNXR128522
   Note: Included by getModelFromHomology

244. C-4 methyl sterol oxidase, EC 1.14.13.72
   H+ + NADPH + oxygen + zymosterol intermediate 1b -> H2O + NADP(+) + zymosterol intermediate 1c  (cytoplasm)
   Genes: RHTO_02642
   Note: Included by getModelFromHomology

245. nucleoside diphosphate kinase, EC 2.7.4.6
   ATP + dADP -> ADP + dATP  (cytoplasm)
   Genes: RHTO_03292
   Rhea 27674; KEGG R01137; MetaNetX MNXR101940
   Note: Included by getModelFromHomology

246. nucleoside diphosphate kinase, EC 2.7.4.6
   ATP + dCDP -> ADP + dCTP  (cytoplasm)
   Genes: RHTO_03292
   Rhea 27678; KEGG R02326; MetaNetX MNXR101939
   Note: Included by getModelFromHomology

247. nucleoside diphosphate kinase, EC 2.7.4.6
   ATP + dGDP -> ADP + dGTP  (cytoplasm)
   Genes: RHTO_03292
   Rhea 27690; KEGG R01857; MetaNetX MNXR96118
   Note: Included by getModelFromHomology

248. nucleoside diphosphate kinase, EC 2.7.4.6
   ATP + dTDP -> ADP + dTTP  (cytoplasm)
   Genes: RHTO_03292
   Rhea 27682; KEGG R02093; MetaNetX MNXR101937
   Note: Included by getModelFromHomology

249. nucleoside diphosphate kinase, EC 2.7.4.6
   ATP + GDP -> ADP + GTP  (cytoplasm)
   Genes: RHTO_03292
   Rhea 27686; KEGG R00330; MetaNetX MNXR96119
   Note: Included by getModelFromHomology

250. nucleoside diphosphate kinase, EC 2.7.4.6
   ATP + IDP -> ADP + ITP  (cytoplasm)
   Genes: RHTO_03292
   Rhea 30347; KEGG R00722; MetaNetX MNXR101941
   Note: Included by getModelFromHomology

251. nucleoside diphosphate kinase, EC 2.7.4.6
   ATP + dIDP <-> ADP + dITP  (cytoplasm)
   Genes: RHTO_03292
   Rhea 30939; KEGG R03530; MetaNetX MNXR101934
   Note: Included by getModelFromHomology

252. nucleoside diphosphate kinase, EC 2.7.4.6
   ATP + dUDP <-> ADP + dUTP  (cytoplasm)
   Genes: RHTO_03292
   Rhea 28582; KEGG R02331; MetaNetX MNXR101938
   Note: Included by getModelFromHomology

253. nucleoside-diphosphate kinase (ATP:UDP), EC 2.7.4.6
   ATP + UDP -> ADP + UTP  (cytoplasm)
   Genes: RHTO_03292
   Rhea 25098; KEGG R00156; MetaNetX MNXR101935
   Note: Included by getModelFromHomology

254. UDP-N-acetylglucosamine diphosphorylase, EC 2.7.7.23
   H+ + N-acetyl-alpha-D-glucosamine 1-phosphate + UTP <-> diphosphate + UDP-N-acetyl-alpha-D-glucosamine  (cytoplasm)
   Genes: RHTO_00287
   Rhea 13509; KEGG R00416; MetaNetX MNXR106519
   Note: Included by getModelFromHomology

255. phosphoacetylglucosamine mutase, EC 5.4.2.3
   N-acetyl-D-glucosamine 6-phosphate <-> N-acetyl-alpha-D-glucosamine 1-phosphate  (cytoplasm)
   Genes: RHTO_01639
   Rhea 23804; KEGG R08193; MetaNetX MNXR111765
   Note: Included by getModelFromHomology

256. phosphoribosyl amino imidazolesuccinocarbozamide synthetase, EC 6.3.2.6
   ATP + L-aspartate + phosphoribosyl-carboxy-aminoimidazole -> 5'-phosphoribosyl-4-(N-succinocarboxamide)-5-aminoimidazole + ADP + H+ + phosphate  (cytoplasm)
   Genes: RHTO_04173
   Rhea 22628; KEGG R04591; MetaNetX MNXR108987
   Note: Included by getModelFromHomology

257. adenylosuccinate lyase (AICAR), EC 4.3.2.2
   5'-phosphoribosyl-4-(N-succinocarboxamide)-5-aminoimidazole -> AICAR + fumarate  (cytoplasm)
   Genes: RHTO_00111
   Rhea 23920; KEGG R04559; MetaNetX MNXR108966
   Note: Included by getModelFromHomology

258. pyrroline-5-carboxylate reductase, EC 1.5.1.2
   1-pyrroline-5-carboxylate + 2 H+ + NADPH -> L-proline + NADP(+)  (cytoplasm)
   Genes: RHTO_04419
   Rhea 14109; KEGG R01251; MetaNetX MNXR102302;MNXR139030
   Note: Included by getModelFromHomology

259. pyruvate dehydrogenase, EC 1.2.4.1, 1.8.1.4, 2.3.1.12
   CoA + NAD + pyruvate -> acetyl-CoA + CO2 + NADH  (mitochondrion)
   Genes: RHTO_07250 and RHTO_01852 and RHTO_07893 and RHTO_01754 and RHTO_03543
   Rhea 28042; KEGG R00209; MetaNetX MNXR102425
   Note: Included by getModelFromHomology

260. squalene epoxidase (NAD), EC 1.14.14.17
   H+ + NADH + oxygen + squalene -> (S)-2,3-epoxysqualene + H2O + NAD  (endoplasmic reticulum)
   Genes: RHTO_01745
   MetaNetX MNXR104528
   Note: Included by getModelFromHomology

261. squalene epoxidase (NADP), EC 1.14.14.17
   H+ + NADPH + oxygen + squalene -> (S)-2,3-epoxysqualene + H2O + NADP(+)  (endoplasmic reticulum)
   Genes: RHTO_01745
   KEGG R02874; MetaNetX MNXR104447
   Note: Included by getModelFromHomology

262. sulfate adenylyltransferase, EC 2.7.7.4
   ATP + H+ + sulphate -> 5'-adenylyl sulfate + diphosphate  (cytoplasm)
   Genes: RHTO_04408
   Rhea 18133; KEGG R00529; MetaNetX MNXR104240
   Note: Included by getModelFromHomology

263. tetrahydrofolate aminomethyltransferase, EC 1.4.4.2, 1.8.1.4, 2.1.2.10
   5,10-methenyl-THF + H2O -> 5-formyltetrahydrofolic acid + H+  (mitochondrion)
   Genes: RHTO_02808 and RHTO_01709 and RHTO_07893 and RHTO_06925
   Rhea 34767; KEGG R02300; MetaNetX MNXR99614
   Note: Included by getModelFromHomology

264. threonine aldolase, EC 4.1.2.48
   L-threonine -> acetaldehyde + L-glycine  (cytoplasm)
   Genes: RHTO_04175 or RHTO_05159
   Rhea 19625; KEGG R00751; MetaNetX MNXR104833
   Note: Included by getModelFromHomology

265. acetyl-CoA C-acyltransferase (acetyl-CoA), EC 2.3.1.16
   CoA + acetoacetyl-CoA -> 2 acetyl-CoA  (peroxisome)
   Genes: RHTO_00300 or RHTO_02848 or RHTO_07118
   Rhea 21036; KEGG R00238; MetaNetX MNXR95194
   Note: Included by getModelFromHomology

266. acetyl-CoA C-acyltransferase (butanoyl-CoA), EC 2.3.1.16
   CoA + 3-oxohexanoyl-CoA -> acetyl-CoA + butanoyl-CoA  (peroxisome)
   Genes: RHTO_00300 or RHTO_02848 or RHTO_07118
   Rhea 31111; KEGG R01177; MetaNetX MNXR95196
   Note: Included by getModelFromHomology

267. acetyl-CoA C-acyltransferase (hexanoyl-CoA), EC 2.3.1.16
   CoA + 3-oxooctanoyl-CoA -> acetyl-CoA + hexanoyl-CoA  (peroxisome)
   Genes: RHTO_00300 or RHTO_02848 or RHTO_07118
   Rhea 31203; KEGG R04747; MetaNetX MNXR109092
   Note: Included by getModelFromHomology

268. acetyl-CoA C-acyltransferase (stearoyl-CoA), EC 2.3.1.16
   CoA + 3-oxoicosanoyl-CoA -> acetyl-CoA + stearoyl-CoA  (peroxisome)
   Genes: RHTO_00300 or RHTO_02848 or RHTO_07118
   Note: Included by getModelFromHomology

269. acetyl-CoA C-acyltransferase (icosanoyl-CoA), EC 2.3.1.16
   CoA + 3-oxodocosanoyl-CoA -> acetyl-CoA + icosanoyl-CoA  (peroxisome)
   Genes: RHTO_00300 or RHTO_02848 or RHTO_07118
   Note: Included by getModelFromHomology

270. acetyl-CoA C-acyltransferase (docosanoyl-CoA), EC 2.3.1.16
   CoA + 3-oxotetracosanoyl-CoA -> acetyl-CoA + docosanoyl-CoA  (peroxisome)
   Genes: RHTO_00300 or RHTO_02848 or RHTO_07118
   Note: Included by getModelFromHomology

271. acetyl-CoA C-acyltransferase (cis-tetradec-7-enoyl-CoA), EC 2.3.1.16
   CoA + 3-oxo-cis-hexadec-9-enoyl-CoA -> acetyl-CoA + cis-tetradec-7-enoyl-CoA  (peroxisome)
   Genes: RHTO_00300 or RHTO_02848 or RHTO_07118
   Note: Included by getModelFromHomology

272. acetyl-CoA C-acyltransferase (cis-dodec-5-enoyl-CoA), EC 2.3.1.16
   CoA + 3-oxo-cis-tetradec-7-enoyl-CoA -> acetyl-CoA + cis-dodec-5-enoyl-CoA  (peroxisome)
   Genes: RHTO_00300 or RHTO_02848 or RHTO_07118
   Note: Included by getModelFromHomology

273. acetyl-CoA C-acyltransferase (cis-dec-3-enoyl-CoA), EC 2.3.1.16
   CoA + 3-oxo-cis-dodec-5-enoyl-CoA -> acetyl-CoA + cis-dec-3-enoyl-CoA  (peroxisome)
   Genes: RHTO_00300 or RHTO_02848 or RHTO_07118
   Note: Included by getModelFromHomology

274. acetyl-CoA C-acyltransferase (cis-hexadec-7-enoyl-CoA), EC 2.3.1.16
   CoA + 3-oxo-cis-octadec-9-enoyl-CoA -> acetyl-CoA + cis-hexadec-7-enoyl-CoA  (peroxisome)
   Genes: RHTO_00300 or RHTO_02848 or RHTO_07118
   Note: Included by getModelFromHomology

275. acetyl-CoA C-acyltransferase (cis-tetradec-5-enoyl-CoA), EC 2.3.1.16
   CoA + 3-oxo-cis-hexadec-7-enoyl-CoA -> acetyl-CoA + cis-tetradec-5-enoyl-CoA  (peroxisome)
   Genes: RHTO_00300 or RHTO_02848 or RHTO_07118
   Note: Included by getModelFromHomology

276. acetyl-CoA C-acyltransferase (cis-dodec-3-enoyl-CoA), EC 2.3.1.16
   CoA + 3-oxo-cis-tetradec-5-enoyl-CoA -> acetyl-CoA + cis-dodec-3-enoyl-CoA  (peroxisome)
   Genes: RHTO_00300 or RHTO_02848 or RHTO_07118
   Note: Included by getModelFromHomology

Subsystem: Biosynthesis of antibiotics